Transport reactions in Homo sapiens (part 14 of 21)
Subsystem of blankName (saracardoso/Metabolic_Models), a genome-scale metabolic model of Homo sapiens. It holds 4034 reactions and 586 genes.

2662. Vesicular Transport (MAR02335)
   dihomo-gamma-linolenate [lysosome] => dihomo-gamma-linolenate [endoplasmic reticulum]
   Evidence: PMID 11023036, 12739169, 12856180, 12883891, 1554704, 18021224, 4553030, 793184, 8725559, 8781017

2663. Free Diffusion (MAR02346), EC 4.2.1.1
   formaldehyde [extracellular] <=> formaldehyde [cytosol]
   Evidence: PMID 10938543, 11493685, 12713833, 12747791, 14640555, 17259996, 17504134, 17826101, 7011879, 7672338

2664. MAR08532
   formaldehyde [cytosol] => formaldehyde [mitochondria] Closed in the default model.

2665. MAR03867
   formaldehyde [cytosol] => formaldehyde [peroxisome] Closed in the default model.

2666. MAR08531
   formaldehyde [cytosol] => formaldehyde [lysosome] Closed in the default model.

2667. Facilitated Diffusion (MAR02351), EC 4.2.1.1
   Pi [cytosol] => Pi [extracellular]
   Evidence: PMID 10938543, 11493685, 12713833, 12747791, 14640555, 17259996, 17504134, 17826101, 7011879, 7672338 Closed in the default model.

2668. Postulated Transport Reaction (MAR02379), EC 2.3.1.86
   palmitoleoyl-CoA [cytosol] => palmitoleoyl-CoA [mitochondria] Closed in the default model.

2669. Utilized Transport (MAR02479)
   gamma-linolenoyl-CoA [cytosol] <=> gamma-linolenoyl-CoA [endoplasmic reticulum]
   Evidence: PMID 10049700, 10574970, 11389679, 11557028, 11564694, 12824232, 12930836, 14574404, 16288981, 911815

2670. Utilized Transport (MAR02481)
   dihomo-gamma-linolenoyl-CoA [cytosol] <=> dihomo-gamma-linolenoyl-CoA [endoplasmic reticulum]
   Evidence: PMID 10049700, 10574970, 11389679, 11557028, 11564694, 12824232, 12930836, 14574404, 16288981, 911815

2671. Phosphate Transport In/Out via Na+ Symporter (MAR04411)
   1.5 Na+ [extracellular] + Pi [extracellular] <=> 1.5 Na+ [cytosol] + Pi [cytosol]
   Genes: SLC20A1 or SLC20A2
   Evidence: PMID 12759754

2672. Transport of Acetylcarnitine from Peroxisomes to Cytosol (MAR04645)
   O-acetylcarnitine [peroxisome] <=> O-acetylcarnitine [cytosol]
   Genes: SLC25A20
   Evidence: PMID 11257506

2673. O-Acetylcarnintine Transport into Mitochondria via Diffusion (MAR00060), EC 3.1.3.2
   O-acetylcarnitine [cytosol] <=> O-acetylcarnitine [mitochondria]
   Genes: SLC25A20
   Evidence: PMID 14598172, 977593

2674. Transport of O-Acetylcarnitine (MAR09912)
   Na+ [cytosol] + O-acetylcarnitine [cytosol] <=> Na+ [extracellular] + O-acetylcarnitine [extracellular]
   Genes: SLC22A5

2675. Transport of Acetyl Carnitine (MAR11250)
   O-acetylcarnitine [extracellular] => O-acetylcarnitine [cytosol] Closed in the default model.

2676. Transport of Dimethylnonanoylcarnitine from Peroxisomes to Cytosol (MAR04782)
   4,8-dimethylnonanoylcarnitine [peroxisome] <=> 4,8-dimethylnonanoylcarnitine [cytosol]
   Genes: SLC25A20

2677. Transport of Docosapentenoylcoa into Peroxisomes. (MAR04793)
   (4Z,7Z,10Z,13Z,16Z)-docosapentaenoyl-CoA [cytosol] + ATP [cytosol] + H2O [cytosol] => (4Z,7Z,10Z,13Z,16Z)-docosapentaenoyl-CoA [peroxisome] + ADP [cytosol] + H+ [cytosol] + Pi [cytosol]
   Genes: ABCD1 and ABCD2
   Evidence: PMID 18854420 Closed in the default model.

2678. Transport of 13-Docosenoylcoa into Peroxisomes (MAR04803)
   ATP [cytosol] + H2O [cytosol] + 13-Docosenoyl Coenzyme A [cytosol] => ADP [cytosol] + H+ [cytosol] + Pi [cytosol] + 13-Docosenoyl Coenzyme A [peroxisome]
   Genes: ABCD1 and ABCD2
   Evidence: PMID 18854420 Closed in the default model.

2679. Transport of Behenoylcoa into Peroxisomes (MAR04811)
   ATP [cytosol] + docosanoyl-CoA [cytosol] + H2O [cytosol] => ADP [cytosol] + docosanoyl-CoA [peroxisome] + H+ [cytosol] + Pi [cytosol]
   Genes: ABCD1 and ABCD2
   Evidence: PMID 18854420 Closed in the default model.

2680. Transport of Nervonylcoa into Peroxisomes (MAR06597)
   (15Z)-tetracosenoyl-CoA [cytosol] + ATP [cytosol] + H2O [cytosol] => (15Z)-tetracosenoyl-CoA [peroxisome] + ADP [cytosol] + H+ [cytosol] + Pi [cytosol]
   Genes: ABCD1 and ABCD2
   Evidence: PMID 18854420 Closed in the default model.

2681. Transport of Phytanoylcoa from Cytosol to Peroxisomes. (MAR06779)
   ATP [cytosol] + H2O [cytosol] + phytanoyl-CoA [cytosol] => ADP [cytosol] + H+ [cytosol] + phytanoyl-CoA [peroxisome] + Pi [cytosol]
   Genes: ABCD3
   Evidence: PMID 11356164 Closed in the default model.

2682. Transport of Stearidonylcoa into Peroxisomes. (MAR06816)
   (6Z,9Z,12Z,15Z)-octadecatetraenoyl-CoA [cytosol] + ATP [cytosol] + H2O [cytosol] => ADP [cytosol] + H+ [cytosol] + Pi [cytosol] + (6Z,9Z,12Z,15Z)-octadecatetraenoyl-CoA [peroxisome]
   Genes: ABCD1

2683. Transport of Alanylalanine by the Apical Pept1 Amino Acid Transporters (MAR06862)
   H+ [extracellular] + D-alanyl-D-alanine [extracellular] => H+ [cytosol] + D-alanyl-D-alanine [cytosol]
   Genes: SLC15A1
   Evidence: PMID 7858848, 14965252, 14977407, 10330047 Closed in the default model.

2684. Transport of L-Carnosine by the Apical Pept1 Amino Acid Transporters (MAR06871)
   H+ [extracellular] + carnosine [extracellular] => carnosine [cytosol] + H+ [cytosol]
   Genes: SLC15A1
   Evidence: PMID 7858848, 14965252, 14977407, 10330047 Closed in the default model.

2685. Transport of Carnosine (MAR09821)
   carnosine [extracellular] <=> carnosine [cytosol]

2686. Transport of Glycyl-Glycine by the Apical Pept1 Amino Acid Transporters (MAR06899)
   Glycyl-Glycine [extracellular] => Glycyl-Glycine [cytosol]
   Genes: SLC15A1
   Evidence: PMID 7858848, 14965252, 14977407, 10330047 Closed in the default model.

2687. Hydrolysis of Glycylycine for Uptake (MAR06898)
   H2O + Glycyl-Glycine => 2 glycine  (cytosol)
   Genes: CNDP2 or CNDP1
   Evidence: PMID 6993048, 4652039, 4919261, 20178671, 12473676 Closed in the default model.

2688. Transport of Glycylphenylalanine by the Apical Pept1 Amino Acid Transporters (MAR06900)
   H+ [extracellular] + Glycyl-Phenylalanine [extracellular] => H+ [cytosol] + Glycyl-Phenylalanine [cytosol]
   Genes: SLC15A1
   Evidence: PMID 7858848, 14965252, 14977407, 10330047 Closed in the default model.

2689. Transport of Glycylsarcosine by the Apical Pept1 Amino Acid Transporters (MAR06917)
   H+ [extracellular] + Glycylsarcosine [extracellular] => H+ [cytosol] + Glycylsarcosine [cytosol]
   Genes: SLC15A1
   Evidence: PMID 7858848, 14965252, 14977407, 10330047

2690. Transport of L-Histidine by Hpt3 Or Hpt4 Peptide Transporters (MAR07101)
   H+ [lysosome] + histidine [lysosome] => H+ [cytosol] + histidine [cytosol]
   Genes: SLC15A3 or SLC15A4
   Evidence: PMID 16289537, 12905028, 17681807

2691. Transport of Leucylglycine by the Apical Pept1 Amino Acid Transporters (MAR07148)
   H+ [extracellular] + Leucyl-Glycine [extracellular] => H+ [cytosol] + Leucyl-Glycine [cytosol]
   Genes: SLC15A1
   Evidence: PMID 7858848, 14965252, 14977407, 10330047 Closed in the default model.

2692. Hydrolysis of Leucylglycine (MAR08979)
   H2O + Leucyl-Glycine => glycine + leucine  (cytosol) Closed in the default model.

2693. Efflux of Alpha-Tocopherol into the Lyphatics in Chylomicrons (MAR07658)
   alpha-tocopherol [cytosol] + ATP [cytosol] + H2O [cytosol] => ADP [cytosol] + alpha-tocopherol [extracellular] + H+ [cytosol] + Pi [cytosol]
   Genes: ABCA1
   Evidence: PMID 15213020, 17320165 Closed in the default model.

2694. Transport of 3Aib_D into Mitochondria (MAR07751)
   D-3-amino-isobutanoate [cytosol] <=> D-3-amino-isobutanoate [mitochondria]

2695. Diffusion of S-Adenosyl-L-Homocysteine (MAR07805)
   SAH [mitochondria] <=> SAH [cytosol]
   Evidence: PMID 8283303

2696. Transport of Q10 (MAR07819)
   ubiquinone [extracellular] <=> ubiquinone [cytosol]

2697. Transport of dATP into Mitochondria (MAR07821)
   dATP [cytosol] => dATP [mitochondria]
   Evidence: PMID 16816105, 17403938 Closed in the default model.

2698. Transport of dCTP into Mitochondria (MAR07823)
   dCTP [cytosol] => dCTP [mitochondria]
   Evidence: PMID 16816105, 17403938 Closed in the default model.

2699. Transport of dGTP into Mitochondria (MAR07926)
   dGTP [cytosol] => dGTP [mitochondria]
   Evidence: PMID 16816105, 17403938 Closed in the default model.

2700. Transport of Dihydroxyacetone Phosphate into Cytosol (MAR08111)
   DHAP [mitochondria] => DHAP [cytosol] Closed in the default model.

2701. MAR04393
   DHAP [cytosol] => DHAP [peroxisome]
   Evidence: PMID 17045662 Closed in the default model.

2702. Transport of dTTP into Mitochondria (MAR08301)
   dTTP [cytosol] => dTTP [mitochondria]
   Evidence: PMID 16816105, 17403938 Closed in the default model.

2703. Acid Phosphatase (FMN), Extracellular (MAR08969)
   H2O + FMN => Pi + riboflavin  (extracellular)
   Genes: ACP1 or ALPI Closed in the default model.

2704. MAR06505
   riboflavin [cytosol] <=> riboflavin [extracellular]

2705. MAR08730
   ATP [cytosol] + H2O [cytosol] + riboflavin [extracellular] => ADP [cytosol] + H+ [cytosol] + Pi [cytosol] + riboflavin [cytosol]
   Genes: SLC52A3 Closed in the default model.

2706. Secretion of Riboflavin (MAR09910)
   ATP [cytosol] + H2O [cytosol] + riboflavin [cytosol] => ADP [cytosol] + H+ [cytosol] + Pi [cytosol] + riboflavin [extracellular]
   Genes: SLC52A1 or SLC52A2
   Evidence: PMID 21854757, 20463145 Closed in the default model.

2707. K Transport (MAR08976)
   H+ [cytosol] + K+ [extracellular] => H+ [extracellular] + K+ [cytosol] Closed in the default model.

2708. Transport Reaction for Malate (MAR08980)
   malate [peroxisome] => malate [cytosol]
   Evidence: PMID 17173541 Closed in the default model.

2709. Transport of NAD into Mitochondria (MAR08982)
   NAD+ [cytosol] <=> NAD+ [mitochondria]

2710. (R)-Pantetheine Amidohydrolase (MAR08986)
   H2O + pantetheine => pantothenate + cysteamine  (extracellular) Closed in the default model.

2711. Cysteamine:Oxygen Oxidoreductase, Extracellular (MAR07817)
   O2 + cysteamine => H+ + hypotaurine  (extracellular) Closed in the default model.

2712. MAR04721
   Na+ [extracellular] + pantothenate [extracellular] => Na+ [cytosol] + pantothenate [cytosol]
   Genes: SLC5A6
   Evidence: PMID 10334869, 12603856, 17024033, 9516450

2713. Release of Pantothenate (MAR07191)
   pantothenate [cytosol] => pantothenate [extracellular]
   Evidence: PMID 21749321

2714. MAR08930
   ATP [cytosol] + H2O [cytosol] + 2 Na+ [extracellular] + pantothenate [extracellular] => ADP [cytosol] + H+ [cytosol] + 2 Na+ [cytosol] + pantothenate [cytosol] + Pi [cytosol]
   Genes: SLC5A6

2715. MAR09607
   2 Na+ [extracellular] + pantothenate [extracellular] => 2 Na+ [cytosol] + pantothenate [cytosol]
   Genes: SLC5A6

2716. Pantothenate Sodium Symporter Ii (MAR01636)
   ATP [cytosol] + H2O [cytosol] + Na+ [extracellular] + pantothenate [extracellular] => ADP [cytosol] + H+ [cytosol] + Na+ [cytosol] + pantothenate [cytosol] + Pi [cytosol]
   Genes: SLC5A6
   Evidence: PMID 10329687, 10334869, 12646417, 15561972, 9516450

2717. Transport of (R)-Pantothenate (MAR09057)
   pantothenate [extracellular] => pantothenate [cytosol] Closed in the default model.

2718. Diphopshate Transporter, Mitochondrial (MAR08987)
   PPi [cytosol] => PPi [mitochondria] Closed in the default model.

2719. Phosphopantetheine Adenylyltransferase, Extracellular (MAR08990)
   ATP + H+ + phosphopantetheine => PPi + dephospho-CoA  (extracellular) Closed in the default model.

2720. Transport of Ubiquinol into Lymph (MAR08991)
   ubiquinol [cytosol] <=> ubiquinol [extracellular]
   Evidence: PMID 17482886

2721. Secretion of Sulfocysteine into Extracellular Space (MAR08994)
   S-Sulfo-L-Cysteine [cytosol] => S-Sulfo-L-Cysteine [extracellular]
   Evidence: PMID 2621485 Closed in the default model.

2722. Transport of Ubiquinol into Cytosol (MAR08997)
   ubiquinol [mitochondria] <=> ubiquinol [cytosol]

2723. Transport of Ubiquinone into Mitochondria (MAR08998)
   ubiquinone [cytosol] <=> ubiquinone [mitochondria]

2724. Transport of 3- (4-Hydroxyphenyl)Pyruvate (MAR08999)
   4-hydroxyphenylpyruvate [extracellular] <=> 4-hydroxyphenylpyruvate [cytosol]

2725. MAR06781
   4-hydroxyphenylpyruvate [cytosol] + H+ [cytosol] => 4-hydroxyphenylpyruvate [mitochondria] + H+ [mitochondria] Closed in the default model.

2726. Transport of 3-Methyl-2-Oxobutanoate (MAR09000)
   3-methyl-2-oxobutyrate [extracellular] <=> 3-methyl-2-oxobutyrate [cytosol]

2727. MAR03746
   3-methyl-2-oxobutyrate [cytosol] <=> 3-methyl-2-oxobutyrate [mitochondria]

2728. 3-Methyl-2-Oxobutanoate Mitochondrial Transport via Proton Symport (MAR00045)
   3-methyl-2-oxobutyrate [cytosol] + H+ [cytosol] => 3-methyl-2-oxobutyrate [mitochondria] + H+ [mitochondria]
   Evidence: PMID 8428987 Closed in the default model.

2729. Transport of 3-Methyl-2-Oxopentanoate (MAR09001)
   2-oxo-3-methylvalerate [extracellular] <=> 2-oxo-3-methylvalerate [cytosol]

2730. MAR08093
   2-oxo-3-methylvalerate [cytosol] + H+ [cytosol] => 2-oxo-3-methylvalerate [mitochondria] + H+ [mitochondria] Closed in the default model.

2731. Transport of 4-Methyl-2-Oxopentanoate (MAR09003)
   4-methyl-2-oxopentanoate [extracellular] <=> 4-methyl-2-oxopentanoate [cytosol]

2732. MAR08099
   4-methyl-2-oxopentanoate [cytosol] + H+ [cytosol] => 4-methyl-2-oxopentanoate [mitochondria] + H+ [mitochondria] Closed in the default model.

2733. Transport of 5-S-Methyl-5-Thioadenosine (MAR09004)
   5-methylthioadenosine [extracellular] <=> 5-methylthioadenosine [cytosol]

2734. Transport of 5-Oxoprolinate (MAR09005)
   2 Na+ [extracellular] + 5-oxoproline [extracellular] <=> 5-oxoproline [cytosol] + 2 Na+ [cytosol]

2735. Transport of S-Adenosyl-L-Homocysteine (MAR09006)
   SAH [extracellular] => SAH [cytosol] Closed in the default model.

2736. Transport of 5-Amino-1- (5-Phospho-D-Ribosyl)Imidazole-4-Carboxamide (MAR09007), EC 1.1.1.44
   AICAR [extracellular] => AICAR [cytosol] Closed in the default model.

2737. Transport of Anthranilate (MAR09008)
   anthranilate [extracellular] <=> anthranilate [cytosol]

2738. Transport of N-Carbamoyl-L-Aspartate (MAR09009)
   N-carbamoyl-L-aspartate [extracellular] => N-carbamoyl-L-aspartate [cytosol] Closed in the default model.

2739. Transport of Glyceraldehyde (MAR09060)
   Na+ [extracellular] + glyceraldehyde [extracellular] <=> glyceraldehyde [cytosol] + Na+ [cytosol]

2740. Transport of 3-Ureidopropionate (MAR09526)
   H+ [extracellular] + 3-ureidopropionate [extracellular] => 3-ureidopropionate [cytosol] + H+ [cytosol] Closed in the default model.

2741. Transport of 3-Ureidopropionate (MAR09533)
   3-ureidopropionate [extracellular] => 3-ureidopropionate [cytosol] Closed in the default model.

2742. Transport of Kynurenic Acid (MAR09589)
   4-hydroxy-2-quinolinecarboxylic acid [extracellular] => 4-hydroxy-2-quinolinecarboxylic acid [cytosol] Closed in the default model.

2743. Transport of 3-Hydroxyanthranilate (MAR09723)
   3-hydroxyanthranilate [extracellular] <=> 3-hydroxyanthranilate [cytosol]

2744. Transport of 2-Phospho-D-Glycerate (MAR09820)
   2-phospho-D-glycerate [extracellular] <=> 2-phospho-D-glycerate [cytosol]

2745. Transport of Choline Phosphate (MAR09822)
   phosphocholine [extracellular] <=> phosphocholine [cytosol]

2746. MAR08244
   phosphocholine [cytosol] => phosphocholine [lysosome] Closed in the default model.

2747. MAR08243
   phosphocholine [cytosol] <=> phosphocholine [Golgi apparatus]

2748. Choline Phosphate Intracellular Transport (MAR12097)
   phosphocholine [cytosol] <=> phosphocholine [nucleus]

2749. Transport of Cystine (MAR09823)
   L-cystathionine [extracellular] <=> L-cystathionine [cytosol]

2750. Transport of dCMP (MAR09824)
   dCMP [extracellular] => dCMP [cytosol] Closed in the default model.

2751. DCMPtm (MAR13075)
   dCMP [mitochondria] <=> dCMP [cytosol]

2752. Transport of Dihydroxyacetone Phosphate (MAR09825)
   DHAP [extracellular] => DHAP [cytosol] Closed in the default model.

2753. Transport of Dimethylglycine (MAR09826)
   dimethylglycine [extracellular] <=> dimethylglycine [cytosol]

2754. MAR08438
   dimethylglycine [cytosol] => dimethylglycine [mitochondria] Closed in the default model.

2755. Transport of Fumarate (MAR09828)
   fumarate [extracellular] <=> fumarate [cytosol]

2756. MAR03971
   fumarate [cytosol] + Pi [mitochondria] => fumarate [mitochondria] + Pi [cytosol]
   Genes: SLC25A10 Closed in the default model.

2757. MAR06521
   fumarate [cytosol] + thiosulfate [mitochondria] => fumarate [mitochondria] + thiosulfate [cytosol]
   Genes: SLC25A10 Closed in the default model.

2758. MAR08741
   fumarate [cytosol] + sulfite [mitochondria] => fumarate [mitochondria] + sulfite [cytosol]
   Genes: SLC25A10 Closed in the default model.

2759. MAR08742
   fumarate [cytosol] + sulfate [mitochondria] => fumarate [mitochondria] + sulfate [cytosol]
   Genes: SLC25A10 Closed in the default model.

2760. Transport of Glycerophosphocholine (MAR09829)
   sn-glycerol-3-PC [extracellular] <=> sn-glycerol-3-PC [cytosol]

2761. Transport of D-Glucuronate (MAR09830)
   glucuronate [extracellular] <=> glucuronate [cytosol]

2762. MAR08887
   glucuronate [cytosol] + H+ [cytosol] <=> glucuronate [lysosome] + H+ [lysosome]
   Genes: SLC17A5

2763. MAR08886
   glucuronate [cytosol] => glucuronate [endoplasmic reticulum] Closed in the default model.

2764. Transport of Xanthine (MAR09833)
   xanthine [extracellular] <=> xanthine [cytosol]

2765. MAR04647
   xanthine [cytosol] => xanthine [peroxisome] Closed in the default model.

2766. Transport of XMP (MAR09834)
   xanthosine-5-phosphate [extracellular] => xanthosine-5-phosphate [cytosol] Closed in the default model.

2767. Transport of Xanthosine (MAR09835)
   xanthosine [extracellular] <=> xanthosine [cytosol]

2768. Transport of 3-Phospho-D-Glycerate (MAR09836)
   3-phospho-D-glycerate [extracellular] <=> 3-phospho-D-glycerate [cytosol]

2769. MAR04367
   3-phospho-D-glycerate [cytosol] => 3-phospho-D-glycerate [mitochondria]
   Evidence: PMID 4358819 Closed in the default model.

2770. Transport of UDP-Glucuronate (MAR09837)
   UDP-glucuronate [extracellular] <=> UDP-glucuronate [cytosol]

2771. MAR07568, EC 2.4.1.212
   UDP-glucuronate [cytosol] + UDP-N-acetylglucosamine [cytosol] => 2 H+ [cytosol] + hyaluronan biosynthesis, precursor 1 [extracellular] + 2 UDP [cytosol]
   Genes: HAS3 or HAS1 or HAS2 Closed in the default model.

2772. MAR07569, EC 2.4.1.212
   hyaluronan biosynthesis, precursor 1 [extracellular] + UDP-glucuronate [cytosol] + UDP-N-acetylglucosamine [cytosol] => 2 H+ [cytosol] + hyaluronate [extracellular] + 2 UDP [cytosol]
   Genes: HAS3 or HAS1 or HAS2 Closed in the default model.

2773. MAR07570
   hyaluronate [extracellular] => hyaluronate [lysosome]

2774. MAR04123
   UDP-glucuronate [cytosol] => UDP-glucuronate [endoplasmic reticulum]
   Evidence: PMID 16611737, 18307097 Closed in the default model.

2775. Transport of IMP (MAR09838)
   IMP [extracellular] <=> IMP [cytosol]

2776. Transport of Glycerophosphoric Acid (MAR09839)
   sn-glycerol-3-phosphate [extracellular] <=> sn-glycerol-3-phosphate [cytosol]

2777. MAR06389
   Pi [mitochondria] + sn-glycerol-3-phosphate [cytosol] => Pi [cytosol] + sn-glycerol-3-phosphate [mitochondria]
   Genes: SLC37A1
   Evidence: PMID 12811562

2778. MAR08891
   sn-glycerol-3-phosphate [cytosol] => sn-glycerol-3-phosphate [mitochondria] Closed in the default model.

2779. MAR05414
   sn-glycerol-3-phosphate [cytosol] => sn-glycerol-3-phosphate [peroxisome]
   Evidence: PMID 17045662 Closed in the default model.

2780. Formation of Glycerol-3-Phosphate (MAR09958), EC 3.1.1.4
   Glycerol 2-Phosphate <=> sn-glycerol-3-phosphate  (cytosol)
   Evidence: PMID 182119, 3829393

2781. Transport of Nicotinate D-Ribonucleotide (MAR09840)
   nicotinate ribonucleotide [extracellular] <=> nicotinate ribonucleotide [cytosol]

2782. MAR04275
   nicotinate ribonucleotide [cytosol] => nicotinate ribonucleotide [nucleus] Closed in the default model.

2783. Transport of Orotidylic Acid (MAR09841)
   orotidine-5-phosphate [extracellular] => orotidine-5-phosphate [cytosol] Closed in the default model.

2784. Heme Transport by ABCg2 (MAR09899)
   ATP [cytosol] + H2O [cytosol] + heme [cytosol] => ADP [cytosol] + H+ [cytosol] + heme [extracellular] + Pi [cytosol]
   Genes: ABCG2 Closed in the default model.

2785. Transport of L-Arginosuccinic Acid (MAR09911)
   argininosuccinate [cytosol] => argininosuccinate [extracellular]

2786. Transport of Azelaic Acid (C08261, Azelate), Extracellular (MAR09929)
   azelaic acid [cytosol] <=> azelaic acid [extracellular]

2787. Secretion of 3-Methyl-Thio-Propionate (MAR09955), EC 3.1.1.3
   3-Methyl-Thio-Propionate [cytosol] => 3-Methyl-Thio-Propionate [extracellular]
   Evidence: PMID 3899101, 3085650, 1770796, 3689352 Closed in the default model.

2788. Transport of Phenyl Lactate (MAR09960), EC 3.1.1.4
   H+ [cytosol] + Phenyllactate [cytosol] => H+ [extracellular] + Phenyllactate [extracellular] Closed in the default model.

2789. Transport of 21-Hydroxypregnenolone, Active Transport (MAR09965), EC 3.1.1.4
   21-hydroxypregnenolone [cytosol] + ATP [cytosol] + H2O [cytosol] => ADP [cytosol] + H+ [cytosol] + Pi [cytosol] + 21-hydroxypregnenolone [extracellular] Closed in the default model.

2790. Transport of 21-Hydroxypregnenolone, Diffusion (MAR09966), EC 3.1.1.4
   21-hydroxypregnenolone [cytosol] => 21-hydroxypregnenolone [extracellular] Closed in the default model.

2791. Transport of 3- (4-Hydroxyphenyl)Lactate (MAR09968), EC 3.1.1.4
   4-hydroxyphenyllactate [cytosol] + H+ [cytosol] <=> H+ [extracellular] + 4-hydroxyphenyllactate [extracellular]

2792. Transport of 3- (3-Hydroxy-Phenyl)Propionate Hydroxy Derivative Glucuronide into Urine (MAR09970), EC 3.1.1.4
   3-(3-Hydroxy-Phenyl)Propionate Hydroxy Derivative Glucuronide [cytosol] <=> 3-(3-Hydroxy-Phenyl)Propionate Hydroxy Derivative Glucuronide [extracellular]
   Evidence: PMID 11375750

2793. Transpot of 3-Hydroxypropionate (MAR09972), EC 3.1.1.4
   hydracrylate [cytosol] <=> hydracrylate [extracellular]

2794. Transport of 3-Methoxytyramine, Diffusion (MAR09976), EC 3.1.1.4
   3-methoxytyramine [cytosol] => 3-methoxytyramine [extracellular] Closed in the default model.

2795. Transport of 3-Ureidoisobutyrate, Diffusion (MAR09977), EC 3.1.1.4
   3-ureidoisobutyrate [cytosol] => 3-ureidoisobutyrate [extracellular] Closed in the default model.

2796. Diffusion of 4-Acetamidobutanoate (MAR09978), EC 3.1.1.4
   4-acetamidobutanoate [extracellular] <=> 4-acetamidobutanoate [cytosol]

2797. Transport of 4- (Trimethylammonio)Butanoate, Sodium Symport (MAR09979), EC 3.1.1.4
   gamma-butyrobetaine [cytosol] + Na+ [cytosol] <=> Na+ [extracellular] + gamma-butyrobetaine [extracellular]

2798. Transport of 4- (Trimethylammonio)Butanoate, Proton Symport (MAR09980), EC 3.1.1.4
   gamma-butyrobetaine [cytosol] + H+ [cytosol] => H+ [extracellular] + gamma-butyrobetaine [extracellular] Closed in the default model.

2799. Transport of 5, 6-Dihydrouracil, Sodium Symport (MAR09983), EC 3.1.1.4
   5,6-Dihydrouracil [cytosol] + Na+ [cytosol] <=> Na+ [extracellular] + 5,6-Dihydrouracil [extracellular]

2800. Transport of 5, 6-Dihydrouracil, Diffusion (MAR09984), EC 3.1.1.4
   5,6-Dihydrouracil [cytosol] => 5,6-Dihydrouracil [extracellular] Closed in the default model.

2801. Transport of 5(S)-HPETE, Active Transport (MAR09986), EC 3.1.1.4
   5(S)-HPETE [cytosol] + ATP [cytosol] + H2O [cytosol] => ADP [cytosol] + H+ [cytosol] + Pi [cytosol] + 5(S)-HPETE [extracellular]
   Evidence: PMID 9831619, 5555776, 23104810 Closed in the default model.

2802. Transport of 5(S)-HPETE, Diffusion (MAR09987), EC 3.1.1.4
   5(S)-HPETE [cytosol] <=> 5(S)-HPETE [extracellular]

2803. D-Arabitol Transport via Diffusion (MAR09990), EC 3.1.1.4
   D-Arabitol [extracellular] => D-Arabitol [cytosol] Closed in the default model.

2804. D-Arabitol Transport in via Proton Symporter (MAR09991), EC 3.1.1.4
   H+ [extracellular] + D-Arabitol [extracellular] <=> H+ [cytosol] + D-Arabitol [cytosol]

2805. Transport of N-Acetyl-L-Glutamate, Diffusion (MAR09993), EC 3.1.1.4
   N-acetyl-L-glutamate [cytosol] => N-acetyl-L-glutamate [extracellular] Closed in the default model.

2806. Intra-Cellular Transport of Acetyl-Glycine (MAR09994), EC 3.1.1.4
   Acetyl-Glycine [mitochondria] <=> Acetyl-Glycine [cytosol]
   Evidence: PMID 24816252

2807. Extracellular Transport of Acetyl-Glycine (MAR09995), EC 3.1.1.4
   Acetyl-Glycine [cytosol] <=> Acetyl-Glycine [extracellular]
   Evidence: PMID 24816252

2808. Intracellular Transport of Acetyl-Lysine (MAR09997), EC 3.1.1.4
   Acetyl-L-Lysine [mitochondria] => Acetyl-L-Lysine [cytosol] Closed in the default model.

2809. Transport of Acetyl-Lysine, Extracellular (MAR09996), EC 3.1.1.4
   Acetyl-L-Lysine [cytosol] => Acetyl-L-Lysine [extracellular] Closed in the default model.

2810. Diffusion of N(2)-Acetyl-L-Ornithine (MAR09998), EC 3.1.1.4
   N-acetylornithine [cytosol] <=> N-acetylornithine [extracellular]

2811. Intra-Cellular Transport of Acetyl-Threonine (MAR09999), EC 3.1.1.4
   Acetyl-Threonine [mitochondria] => Acetyl-Threonine [cytosol]
   Evidence: PMID 24816252 Closed in the default model.

2812. Extracellular Transport of Acetyl-Threonine (MAR10000), EC 3.1.1.4
   Acetyl-Threonine [cytosol] => Acetyl-Threonine [extracellular]
   Evidence: PMID 24816252 Closed in the default model.

2813. Transport of Adipic Acid, Diffusion (MAR10001), EC 3.1.1.4
   Adipic Acid [cytosol] <=> Adipic Acid [extracellular]
   Evidence: PMID 20086080, 16829065, 19801636, 10446294

2814. Secretion of 2-Hydroxyadipic Acid (MAR10002), EC 3.1.1.4
   2-Hydroxyadipic Acid [cytosol] => 2-Hydroxyadipic Acid [extracellular] Closed in the default model.

2815. Transport of Allantoin (MAR10003), EC 3.1.1.4
   allantoin [cytosol] <=> allantoin [extracellular]

2816. Transport of S-Adenosyl-L-Methionine, Paracellular Transport (MAR10004), EC 3.1.1.4
   SAM [cytosol] <=> SAM [extracellular]
   Evidence: PMID 15901349

2817. Secretion of 19-Hydroxyandrost-4-Ene-3, 17-Dione (MAR10005), EC 3.1.2.2
   19-Hydroxyandrost-4-Ene-3,17-Dione [cytosol] => 19-Hydroxyandrost-4-Ene-3,17-Dione [extracellular] Closed in the default model.

2818. Transport of Biliverdin (MAR10006), EC 3.1.2.2
   biliverdin [cytosol] + Na+ [cytosol] => Na+ [extracellular] + biliverdin [extracellular] Closed in the default model.

2819. (S)-2-Aminobutanoate (MAR10007), EC 3.1.2.2
   (S)-2-aminobutanoate [cytosol] <=> (S)-2-aminobutanoate [extracellular]

2820. Transport of N-Acetylmethionine, Extracellular (MAR10008), EC 3.1.4.2
   Na+ [cytosol] + N-acetylmethionine [cytosol] => Na+ [extracellular] + N-acetylmethionine [extracellular]
   Genes: SLC13A3
   Evidence: PMID 15337171, 21554324 Closed in the default model.

2821. Transport of N-Acetylmethionine, Intracellular (MAR10009), EC 3.5.1.17
   N-acetylmethionine [cytosol] => N-acetylmethionine [mitochondria]
   Evidence: PMID 15337171, 21554324 Closed in the default model.

2822. Transport of Lithocholate, Intracellular (MAR10012)
   lithocholate [endoplasmic reticulum] => lithocholate [cytosol] Closed in the default model.

2823. Transport of Lithocholate, Intracellular (MAR10013)
   lithocholate [peroxisome] => lithocholate [cytosol] Closed in the default model.

2824. Transport of Deoxycholate (MAR10014)
   3alpha,12alpha-dihydroxy-5beta-cholanate [cytosol] + ATP [cytosol] + H2O [cytosol] => ADP [cytosol] + H+ [cytosol] + Pi [cytosol] + 3alpha,12alpha-dihydroxy-5beta-cholanate [extracellular]
   Genes: ABCB11 or ABCC3 or ABCC11 Closed in the default model.

2825. Transport of 13(S)-HPODE, Active (MAR10016)
   13(S)-HPODE [cytosol] + ATP [cytosol] + H2O [cytosol] => ADP [cytosol] + H+ [cytosol] + Pi [cytosol] + 13(S)-HPODE [extracellular]
   Evidence: PMID 9831619, 5555776, 23104810 Closed in the default model.

2826. Transport of 13(S)-HPODE, Diffusion (MAR10017)
   13(S)-HPODE [cytosol] <=> 13(S)-HPODE [extracellular]

2827. Transport of 5(S)-HETE, Active Transport (MAR10018)
   5(S)-HETE [cytosol] + ATP [cytosol] + H2O [cytosol] => ADP [cytosol] + H+ [cytosol] + Pi [cytosol] + 5(S)-HETE [extracellular]
   Evidence: PMID 9831619, 5555776, 23104810 Closed in the default model.

2828. Transport of 5(S)-HETE, Diffusion (MAR10019)
   5(S)-HETE [cytosol] <=> 5(S)-HETE [extracellular]

2829. Transport of Taurodeoxycholate (MAR10020)
   ATP [cytosol] + H2O [cytosol] + taurodeoxycholate [cytosol] => ADP [cytosol] + H+ [cytosol] + Pi [cytosol] + taurodeoxycholate [extracellular]
   Genes: ABCB11 or ABCC3 or ABCC11 Closed in the default model.

2830. Transport of Prostaglandin A2, Intracellular (MAR10032)
   prostaglandin A2 [mitochondria] => prostaglandin A2 [cytosol] Closed in the default model.

2831. Transport of Prostaglandin J2, Diffusion (MAR10135)
   prostaglandin J2 [cytosol] => prostaglandin J2 [extracellular] Closed in the default model.

2832. Transport of Lipoxin A4, Proton Symport (MAR10136)
   H+ [cytosol] + lipoxin A4 [cytosol] <=> H+ [extracellular] + lipoxin A4 [extracellular]
   Evidence: PMID 7810593

2833. Transport of Lipoxin B4, Proton Symport (MAR10137)
   H+ [cytosol] + lipoxin B4 [cytosol] => H+ [extracellular] + lipoxin B4 [extracellular]
   Evidence: PMID 7810593 Closed in the default model.

2834. Transport of Anandamide, Diffusion (MAR10140)
   anandamide [cytosol] <=> anandamide [extracellular]
   Evidence: PMID 15979096, 15930521

2835. Transport of 5, 6-EET, Active Transport (MAR10141)
   5,6-EET [cytosol] + ATP [cytosol] + H2O [cytosol] => ADP [cytosol] + H+ [cytosol] + Pi [cytosol] + 5,6-EET [extracellular]
   Evidence: PMID 9831619, 5555776, 23104810 Closed in the default model.

2836. Transport of 5, 6-EET, Diffusion (MAR10142)
   5,6-EET [cytosol] <=> 5,6-EET [extracellular]

2837. Transport of 8, 9-EET, Diffusion (MAR10143)
   8,9-EET [cytosol] <=> 8,9-EET [extracellular]

2838. Transport of 8, 9-EET, Active Transport (MAR10144)
   8,9-EET [cytosol] + ATP [cytosol] + H2O [cytosol] => ADP [cytosol] + H+ [cytosol] + Pi [cytosol] + 8,9-EET [extracellular]
   Evidence: PMID 9831619, 5555776, 23104810 Closed in the default model.

2839. Transport of 9 (10)-Epome, Active Transport (MAR10148)
   9(10)-EpOME [cytosol] + ATP [cytosol] + H2O [cytosol] => ADP [cytosol] + H+ [cytosol] + Pi [cytosol] + 9(10)-EpOME [extracellular]
   Evidence: PMID 9831619, 5555776, 23104810 Closed in the default model.

2840. Transport of 9 (10)-Epome, Diffusion (MAR10149)
   9(10)-EpOME [cytosol] <=> 9(10)-EpOME [extracellular]

2841. Transport of 12 (13)-Epome, FATP (MAR10150)
   12(13)-EpOME [cytosol] + ATP [cytosol] + H2O [cytosol] => ADP [cytosol] + H+ [cytosol] + Pi [cytosol] + 12(13)-EpOME [extracellular]
   Evidence: PMID 9831619, 5555776, 23104810 Closed in the default model.

2842. Transport of 12 (13)-Epome, Diffusion (MAR10151)
   12(13)-EpOME [cytosol] <=> 12(13)-EpOME [extracellular]

2843. Transport of 6-Oxo-Prostaglandin F1Alpha, Intracellular (MAR10153)
   6-oxo-prostaglandin F1alpha [endoplasmic reticulum] <=> 6-oxo-prostaglandin F1alpha [cytosol]

2844. Transport of 5Beta-Cholestane-3Alpha, 7Alpha, 12Alpha, 24S, 25-Pentol, Active Transport (MAR10155)
   ATP [cytosol] + H2O [cytosol] + 5beta-cholestane-3alpha,7alpha,12alpha,24s,25-pentol [cytosol] => ADP [cytosol] + H+ [cytosol] + Pi [cytosol] + 5beta-cholestane-3alpha,7alpha,12alpha,24s,25-pentol [extracellular]
   Genes: ABCB11 or ABCC3 or ABCC11 Closed in the default model.

2845. Active Transport of 8-Dehydrocholesterol (MAR10157)
   ATP [cytosol] + H2O [cytosol] + 8-Dehydrocholesterol [cytosol] => ADP [cytosol] + H+ [cytosol] + Pi [cytosol] + 8-Dehydrocholesterol [extracellular] Closed in the default model.

2846. Transport of 8-Dehydrocholesterol, Diffusion (MAR10158)
   8-Dehydrocholesterol [cytosol] => 8-Dehydrocholesterol [extracellular] Closed in the default model.

2847. Transport of Acetyl-Alanine (MAR10159)
   N-acetyl-L-alanine [cytosol] => N-acetyl-L-alanine [extracellular] Closed in the default model.

2848. Transport of N-Acetyl-L-Asparagine (MAR10160)
   N-acetyl-L-asparagine [cytosol] => N-acetyl-L-asparagine [extracellular] Closed in the default model.

2849. Transport for Beta-Hydroxy-Beta-Methylbutyrate (MAR10161)
   beta-hydroxy-beta-methylbutyrate [cytosol] <=> beta-hydroxy-beta-methylbutyrate [extracellular]

2850. Transport of 6-Trans-Leukotriene B4, Active Transport (MAR10163)
   6-trans-LTB4 [cytosol] + ATP [cytosol] + H2O [cytosol] => ADP [cytosol] + H+ [cytosol] + Pi [cytosol] + 6-trans-LTB4 [extracellular]
   Evidence: PMID 7966417

2851. Transport of Cis, Cis-11, 14-Eicosadienoyl Coenzyme A, Active Transport (MAR10166)
   ATP [cytosol] + H2O [cytosol] + Cis,Cis-11,14-Eicosadienoic Acid [cytosol] => ADP [cytosol] + H+ [cytosol] + Pi [cytosol] + Cis,Cis-11,14-Eicosadienoic Acid [extracellular]
   Evidence: PMID 24653705, 9831619, 5555776, 23104810 Closed in the default model.

2852. Transport of Cis, Cis-11, 14-Eicosadienoyl Coenzyme A, Diffusion (MAR10167)
   Cis,Cis-11,14-Eicosadienoic Acid [cytosol] <=> Cis,Cis-11,14-Eicosadienoic Acid [extracellular]

2853. Transport of Androsterone Sulfate (MAR10169)
   androsterone sulfate [cytosol] <=> androsterone sulfate [extracellular]
   Evidence: PMID 20649839, 16317684

2854. Transport of 5, 12, 20-Trihete, Active Transport (MAR10170)
   5,12,20-TriHETE [cytosol] + ATP [cytosol] + H2O [cytosol] => ADP [cytosol] + H+ [cytosol] + Pi [cytosol] + 5,12,20-TriHETE [extracellular]
   Evidence: PMID 7966417 Closed in the default model.

2855. Transport of Leukotriene B5, Active Transport (MAR10172)
   ATP [cytosol] + H2O [cytosol] + leukotriene B5 [cytosol] => ADP [cytosol] + H+ [cytosol] + Pi [cytosol] + leukotriene B5 [extracellular]
   Evidence: PMID 7966417

2856. Intracellular Transport of Cortisone (MAR10175)
   cortisone [endoplasmic reticulum] => cortisone [cytosol]
   Evidence: PMID 20649839, 16317684 Closed in the default model.

2857. Extracellular Transport of Cortisone (MAR10174)
   cortisone [cytosol] <=> cortisone [extracellular]
   Evidence: PMID 20649839, 16317684

2858. Transport of Dodecanedioic Acid by FATP (MAR10176)
   ATP [cytosol] + H2O [cytosol] + Dodecanedioic Acid [cytosol] => ADP [cytosol] + H+ [cytosol] + Pi [cytosol] + Dodecanedioic Acid [extracellular]
   Evidence: PMID 24653705, 9831619, 5555776, 23104810 Closed in the default model.

2859. Transport of Dodecanedioic Acid by Diffusion (MAR10177)
   Dodecanedioic Acid [cytosol] <=> Dodecanedioic Acid [extracellular]

2860. Transport of N-Formimidoyl-L-Glutamate (MAR10355)
   N-formimino-L-glutamate [cytosol] => N-formimino-L-glutamate [extracellular] Closed in the default model.

2861. Transport of Galactitol (MAR10356)
   galactitol [cytosol] <=> galactitol [extracellular]

2862. Transport of Glycerol-2-Phosphate (MAR10359)
   2 H+ [cytosol] + Glycerol 2-Phosphate [cytosol] => 2 H+ [extracellular] + Glycerol 2-Phosphate [extracellular] Closed in the default model.

2863. Transport of Hexadecanediocacid by FATP (MAR10368)
   ATP [cytosol] + H2O [cytosol] + Hexadecanediocacid [cytosol] => ADP [cytosol] + H+ [cytosol] + Pi [cytosol] + Hexadecanediocacid [extracellular]
   Evidence: PMID 24653705, 9831619, 5555776, 23104810 Closed in the default model.

2864. Transport of Hexadecanediocacid by Diffusion (MAR10369)
   Hexadecanediocacid [cytosol] <=> Hexadecanediocacid [extracellular]
   Evidence: PMID 10331655, 11478366

2865. Transport of Homogentisate (MAR10370)
   homogentisate [cytosol] <=> homogentisate [extracellular]

2866. Transport of Homocitrulline (MAR10372)
   Homocitrulline [cytosol] <=> Homocitrulline [extracellular]

2867. 3- (3-Hydroxyphenyl)Propionate Transport via Proton Symport, Reversible into Caco 2 Cells (MAR10373)
   H+ [extracellular] + 3-(3-Hydroxy-Phenyl)Propionate [extracellular] <=> H+ [cytosol] + 3-(3-Hydroxy-Phenyl)Propionate [cytosol]
   Evidence: PMID 15479001, 12663291, 12739169

2868. Transport of Hexanoate, Peroxisome (MAR10376)
   hexanoyl-CoA [peroxisome] => hexanoyl-CoA [cytosol] Closed in the default model.

2869. MAR00169
   hexanoyl-CoA [cytosol] <=> hexanoyl-CoA [mitochondria]
   Genes: DBI

2870. Transport of Hexanoate, Cytosol (MAR10375)
   hexanoyl-CoA [cytosol] <=> hexanoyl-CoA [extracellular]

2871. Transport of W-Carboxy Leukotriene B4, Active Transport (MAR10380)
   20-COOH-LTB4 [cytosol] + ATP [cytosol] + H2O [cytosol] => ADP [cytosol] + H+ [cytosol] + Pi [cytosol] + 20-COOH-LTB4 [extracellular]
   Evidence: PMID 7966417 Closed in the default model.

2872. Transport of W-Hydroxyl Leukotriene B4, Intracellular Transport (MAR10382)
   20-OH-LTB4 [endoplasmic reticulum] + ATP [endoplasmic reticulum] + H2O [endoplasmic reticulum] => 20-OH-LTB4 [cytosol] + ADP [endoplasmic reticulum] + H+ [endoplasmic reticulum] + Pi [endoplasmic reticulum]
   Evidence: PMID 7966417 Closed in the default model.

2873. Transport of W-Hydroxyl Leukotriene B4, Active Transport (MAR10381)
   20-OH-LTB4 [cytosol] + ATP [cytosol] + H2O [cytosol] => ADP [cytosol] + H+ [cytosol] + Pi [cytosol] + 20-OH-LTB4 [extracellular]
   Evidence: PMID 7966417 Closed in the default model.

2874. Transport of L-Pipecolic Acid by Sodium Symport, Extracellular (MAR10384)
   Na+ [cytosol] + L-pipecolate [cytosol] <=> Na+ [extracellular] + L-pipecolate [extracellular]
   Evidence: PMID 7464982

2875. Transport of L-Pipecolic Acid by Sodium Symport, Intracellular (MAR10385)
   Na+ [cytosol] + L-pipecolate [cytosol] <=> L-pipecolate [peroxisome] + Na+ [peroxisome]
   Evidence: PMID 7464982

2876. Transport of Lathosterol, Energy Dependant (MAR10386)
   ATP [cytosol] + H2O [cytosol] + lathosterol [cytosol] => ADP [cytosol] + H+ [cytosol] + Pi [cytosol] + lathosterol [extracellular] Closed in the default model.